AGORA 1.03 Propionibacterium acidipropionici ATCC 4875: Phenylalanine metabolism
Organism: Propionibacterium acidipropionici ATCC 4875
13 reactions and 17 genes.

1. 3-deoxy-D-arabino-heptulosonate 7-phosphate synthetase (DDPA), EC 2.5.1.54
   D-Erythrose 4-phosphate + H2O + Phosphoenolpyruvate → 2-Dehydro-3-deoxy-D-arabino-heptonate 7-phosphate + phosphate  (cytosol)
   Genes: unknown genes and g.25121.CDS.1996

2. 3-dehydroquinate synthase (DHQS), EC 4.2.3.4
   2-Dehydro-3-deoxy-D-arabino-heptonate 7-phosphate → 3-Dehydroquinate + phosphate  (cytosol)
   Genes: g.25121.CDS.1951

3. 3-dehydroquinate dehydratase, irreversible (DHQTi), EC 4.2.1.10
   3-Dehydroquinate → 3-Dehydroshikimate + H2O  (cytosol)
   Genes: g.25121.CDS.2343

4. shikimate dehydrogenase (SHK3Dr), EC 1.1.1.25, 1.1.1.282
   3-Dehydroshikimate + H+ + NADPH ⇌ NADP+ + Shikimate  (cytosol)
   Genes: g.25121.CDS.1520

5. shikimate kinase (SHKK), EC 2.7.1.71
   ATP + Shikimate → ADP + H+ + Shikimate 5-phosphate  (cytosol)
   Genes: 1171373.8.peg.1754

6. 3-phosphoshikimate 1-carboxyvinyltransferase (PSCVT), EC 2.5.1.19
   Phosphoenolpyruvate + Shikimate 5-phosphate ⇌ 5-O-(1-Carboxyvinyl)-3-phosphoshikimate + phosphate  (cytosol)
   Genes: 1171373.8.peg.1965

7. chorismate synthase (CHORS), EC 4.2.3.5
   5-O-(1-Carboxyvinyl)-3-phosphoshikimate → chorismate + phosphate  (cytosol)
   Genes: 1171373.8.peg.1755

8. chorismate mutase (CHORM), EC 5.4.99.5
   chorismate → Prephenate  (cytosol)
   Genes: 1171373.8.peg.2451

9. L-arogenate:2-oxoglutarate aminotransferase (LARGNAT)
   L-Arogenate + Oxaloacetate ⇌ L-aspartate(1-) + Prephenate  (cytosol)
   Genes: 1171373.8.peg.108 or 1171373.8.peg.1788 or 1171373.8.peg.2961 or 1171373.8.peg.3199 or 1171373.8.peg.420 or 1171373.8.peg.784 or 1171373.8.peg.963

10. prephenate dehydratase (PPNDH), EC 4.2.1.51, 4.2.1.91
   H+ + Prephenate → CO2 + H2O + keto-phenylpyruvate  (cytosol)
   Genes: 1171373.8.peg.3049

11. Phenylalanine Transaminase (PHETA1), EC 2.6.1.1, 2.6.1.5, 2.6.1.57
   2-Oxoglutarate + L-phenylalanine ⇌ L-glutamate(1-) + keto-phenylpyruvate  (cytosol)
   Genes: 1171373.8.peg.108 or 1171373.8.peg.1788

12. 2-hydroxy-6-ketonona-2,4-dienedioic acid hydrolase (HKNDDH), EC 3.7.1.14
   H2O + 2-Hydroxy-6-oxonona-2,4-diene-1,9-dioate → H+ + 2-Oxopent-4-enoate + Succinate  (cytosol)
   Genes: g.25121.CDS.353

13. 2-hydroxy-6-ketononotrienedioate hydrolase (HKNTDH), EC 3.7.1.14
   H2O + 2-hydroxy-6-ketononatrienedioate → Fumarate + H+ + 2-Oxopent-4-enoate  (cytosol)
   Genes: g.25121.CDS.353

Genes: 1171373.8.peg.2451, 1171373.8.peg.1755, g.25121.CDS.1996, g.25121.CDS.1951, g.25121.CDS.2343, g.25121.CDS.353, 1171373.8.peg.108, 1171373.8.peg.1788, 1171373.8.peg.2961, 1171373.8.peg.3199, 1171373.8.peg.420, 1171373.8.peg.784, 1171373.8.peg.963, 1171373.8.peg.3049, 1171373.8.peg.1965, g.25121.CDS.1520, 1171373.8.peg.1754